One subsystem of NP_bin_54_pep (JianfengLiu1/Biohydrogen_GEMs_iMeta), a genome-scale metabolic model of an organism or community that the file does not name: 6 reactions.
The model file names no subsystems; reactions are grouped by the subsystem or pathway that their identifiers have in BiGG, VMH, KEGG or MetaCyc, so a group may be only a fragment of its pathway.

Boundary reactions, periplasm, leaves the system: Cellulose (n=4 repeating units).

Boundary reactions, extracellular space, both ways: Chorismate; 5-Methylcytosine; Nitrogen.

Boundary reactions, periplasm, both ways: Flavin adenine dinucleotide oxidized; 3 hydroxy cis myristol 7 en.

Subsystem: Transport, Outer Membrane